tullyi_protein (tomstoten/bionetwork_project), a genome-scale metabolic model of an organism or community that the file does not name: subsystems with one or two reactions
The model file names no subsystems; reactions are grouped by the subsystem or pathway that their identifiers have in BiGG, VMH, KEGG or MetaCyc, so a group may be only a fragment of its pathway.
The model names genes by KEGG entries, such as ddh:Desde_2608. These are probably homologs, not this organism's own genes.

1. ammonium-hydroxide:NADP+ oxidoreductase, EC 1.7.1.4
   3 NADH + Nitrite + 4 H+ => 3 NAD + NH4OH + H2O  (cytosol)
   Genes: ddh:Desde_2608
2. ATP:carbamate phosphotransferase, EC 2.7.2.2
   Carbamate + ATP <=> ADP + Carbamoylphosphate  (cytosol)
   Genes: haxi:HAALTHF_04080n
Subsystem: Nitrogen metabolism

1. Adenylyl-Molybdopterin:Molybdate Molybdate Transferase (Amp-Forming), EC 2.10.1.1
   Molybdate + 5'-O-{[({[(5aR,8R,9aR)-2-amino-4-oxo-6-sulfanyl-7-sulfido-3,5,5a,8,9a,10-hexahydro-4H-pyrano[3,2-g]pteridin-8-yl]methoxy}phosphinato)oxy]phosphinato}adenosine + H+ <=> Mo-molybdopterin + H2O + AMP  (cytosol)
   Genes: aai:AARI_04680
Subsystem: molybdenum cofactor biosynthesis

1. N-cyclohexylformamide hydro-lyase, EC 4.2.1.103
   N-Cyclohexylformamide + H+ <=> Cyclohexyl isocyanide + H2O  (cytosol)
   Genes: pcx:LPB68_19075
Subsystem: Caprolactam degradation

1. L-arogenate:2-oxoglutarate aminotransferase, EC 2.6.1.57, 2.6.1.78
   Oxaloacetate + Pretyrosine <=> L-Aspartate + Prephenate  (cytosol)
   Genes: mdv:C5Q96_00430
2. ANPRT, EC 2.4.2.18
   Anthranilate + PRPP => N-5-phosphoribosyl-anthranilate + PPi + H+  (cytosol)
   Genes: daa:AKL17_1428
Subsystem: Phenylalanine, tyrosine and tryptophan biosynthesis

1. D-xylose xylohydrolase, EC 3.2.1.37
   H2O => beta-D-Xylose  (cytosol)
   Genes: hol:HORIV_58920
Subsystem: Starch and sucrose metabolism

1. Phosphoenolpyruvate:glycerone phosphotransferase, EC 2.7.1.121
   Glycerone + Phosphoenolpyruvate => Glycerone-phosphate + Pyruvate  (cytosol)
   Genes: anm:GFC28_2947 or aori:SD37_07780
Subsystem: glycerol degradation V

1. Pyruvate Dehydrogenase, EC 1.2.1.-, 1.2.1.M10, 1.2.4.1
   NAD + CoA + Pyruvate <=> NADH + CO2 + Acetyl-CoA  (cytosol)
   Genes: mgf:MGF_2598 or mgz:GCW_02740 or mgn:HFMG06NCA_3600 or mgn:HFMG06NCA_3606
Subsystem: pyruvate fermentation to acetate and lactate I

1. Aminomethyltransferase, EC 1.4.4.2, 1.8.1.4, 2.1.2.10
   NAD + Glycine + Tetrahydrofolate <=> NADH + CO2 + NH3 + 5-10-Methylenetetrahydrofolate  (cytosol)
   Genes: mgf:MGF_2598
Subsystem: Glyoxylate and dicarboxylate metabolism

1. 2-Oxoglutarate dehydrogenase complex, EC 1.2.1.M9, 1.2.4.2, 1.8.1.4
   NAD + CoA + 2-Oxoglutarate <=> NADH + CO2 + Succinyl-CoA  (cytosol)
   Genes: mgf:MGF_2598
Subsystem: superpathway of cytosolic glycolysis (plants), pyruvate dehydrogenase and TCA cycle

1. Aldehyde:NAD+ oxidoreductase, EC 1.2.1.3, 1.2.1.5
   RCHO + H2O + NAD <=> Fatty acid + NADH + 2 H+  (cytosol)
   Genes: mgn:HFMG06NCA_5340
2. Probable Enoyl-Coa Hydratase/Isomerase, EC 4.2.1.-, 4.2.1.17, 4.2.1.55
   Crotonyl-CoA + H2O <=> (S)-3-Hydroxybutyryl-CoA  (cytosol)
   Genes: dex:HWD60_13890
Subsystem: Fatty Acid Degradation

1. 3-aminopropanal:NAD+ oxidoreductase, EC 1.2.1.-, 1.2.1.19, 1.2.1.3
   3-Aminopropanal + H2O + NAD <=> beta-Alanine + NADH + 2 H+  (cytosol)
   Genes: mgn:HFMG06NCA_5340
2. 3-Hydroxypropionyl-CoA hydro-lyase, EC 4.2.1.116, 4.2.1.17
   3-Hydroxypropanoyl-CoA <=> Acrylyl-CoA + H2O  (cytosol)
   Genes: dex:HWD60_13890
Subsystem: beta-Alanine metabolism

1. rxn11532
   Farnesal <=> Farnesoic acid  (cytosol)
   Genes: mgn:HFMG06NCA_5340
Subsystem: Insect hormone biosynthesis

1. rxn06890, EC 1.2.1.3
   cis-3-Chloroallyl aldehyde + H2O => cis-3-Chloroacrylic acid + 3 H+  (cytosol)
   Genes: mgn:HFMG06NCA_5340
2. Chloroacetaldehyde:NAD+ oxidoreductase, EC 1.2.1.-, 1.2.1.3
   2-Chloroethanal + H2O + NAD <=> Chloroacetic acid + NADH + 2 H+  (cytosol)
   Genes: mgn:HFMG06NCA_5340
Subsystem: Chloroalkane and chloroalkene degradation

1. Aldehyde:NAD+ oxidoreductase, EC 1.2.1.3
   Perillaldehyde + H2O + NAD <=> Perillic acid + NADH + 2 H+  (cytosol)
   Genes: mgn:HFMG06NCA_5340
Subsystem: Limonene and pinene degradation

1. D-Glucuronolactone:NAD+ oxidoreductase, EC 1.2.1.3
   Glucurone + 2 H2O + NAD <=> D-Glucarate + NADH + 3 H+  (cytosol)
   Genes: mgn:HFMG06NCA_5340
Subsystem: Ascorbate and aldarate metabolism

1. Complex_II, EC 1.3.5.1
   Q + Succinate <=> Fumarate + QH2  (cytosol)
   Genes: lpx:ASU28_14005
Subsystem: Citrate cycle (TCA cycle)

1. GLUN, EC 3.5.1.2, 3.5.1.38, 6.3.5.4
   H2O + L-Glutamine => NH3 + L-Glutamate  (cytosol)
   Genes: haxi:HAALTHF_04080n
2. L-Aspartate:ammonia ligase (AMP-forming), EC 6.3.1.1, 6.3.5.4
   ATP + NH3 + L-Aspartate => PPi + AMP + 2 H+ + L-Asparagine  (cytosol)
   Genes: mgz:GCW_03470
Subsystem: Alanine, aspartate and glutamate metabolism

1. UDP-N-acetylmuramoyl-L-alanyl-D-glutamyl-meso-2,6-diaminopimeloyl-D-alanyl-D-alanine synthetase, EC 6.3.2.10, 6.3.2.15
   Ala-Ala + UDP-N-acetylmuramoyl-L-alanyl-D-gamma-glutamyl-meso-2-6-diaminopimelate + ATP <=> UDP-N-acetylmuramoyl-L-alanyl-D-glutamyl-6-carboxy-L-lysyl-D-alanyl- D-alanine + ADP + Phosphate + H+  (cytosol)
   Genes: thu:AC731_011185
Subsystem: Lysine biosynthesis

1. Udp-N-Acetylmuramoyl-L-Alanyl-D-Glutamyl-L-Lysine:Alanyl-D-Alanine Ligase (Adp-Forming), EC 6.3.2.10
   UDP-N-acetylmuramoyl-L-alanyl-D-glutamyl-L-lysine + ATP + Ala-Ala <=> UDP-N-acetylmuramoyl-L-alanyl-D-glutamyl-L-lysyl-D-alanyl-D-alanine + ADP + Phosphate + H+  (cytosol)
   Genes: thu:AC731_011185
Subsystem: Peptidoglycan biosynthesis

1. Acrylamidase, EC 3.5.1.4
   Acrylamide + H2O => Acrylate + NH3  (cytosol)
   Genes: lagg:B0E33_10030
Subsystem: Styrene degradation

1. Acylamide aminohydrolase, EC 3.5.1.4
   Benzamide + H2O => Benzoate + NH3  (cytosol)
   Genes: lagg:B0E33_10030
Subsystem: Aminobenzoate degradation

1. Dephospho-Coa Kinase, EC 2.7.1.24
   Dephospho-CoA + ATP => ADP + CoA + H+  (cytosol)
   Genes: mga:MGA_1054n
2. CoA:apo-[acyl-carrier-protein] pantetheinephosphotransferase, EC 2.7.8.-, 2.7.8.7
   apo-ACP + CoA <=> Adenosine 3-5-bisphosphate + ACP  (cytosol)
   Genes: mga:MGA_0041
Subsystem: Pantothenate and CoA biosynthesis

1. 1-deoxy-1-imino-D-erythrose 4-phosphate synthase, EC 2.2.1.1
   Aminofructose 6-phosphate + ribose-5-phosphate <=> Iminoerythrose 4-phosphate + Sedoheptulose7-phosphate  (cytosol)
   Genes: mgf:MGF_1673 or mgf:MGF_0202
Subsystem: Biosynthesis of ansamycins

1. Transketolase, Putative, EC 2.2.1.1
   D-fructose-6-phosphate + Glyceraldehyde3-phosphate <=> D-Erythrose4-phosphate + D-Xylulose5-phosphate  (cytosol)
   Genes: mgf:MGF_1673 or mgf:MGF_0202
2. Sedoheptulose 1,7-Bisphosphate D-Glyceraldehyde-3-Phosphate-Lyase, EC 4.1.2.-, 4.1.2.13
   Glycerone-phosphate + D-Erythrose4-phosphate <=> Sedoheptulose 1,7-bisphosphate  (cytosol)
   Genes: mga:MGA_0498
Subsystem: Carbon fixation in photosynthetic organisms

1. D-Alanine:poly(ribitol phosphate) ligase (AMP-forming), EC 6.1.1.13
   D-Alanine + (Ribitol phosphate)n + ATP <=> O-D-Alanyl-poly(ribitol phosphate) + PPi + AMP + H+  (cytosol)
   Genes: lok:Loa_02087
Subsystem: D-Alanine metabolism

1. Atech2, EC 4.2.1.119, 4.2.1.17, 4.2.1.55
   3-Hydroxybutanoyl-CoA <=> H2O + Crotonyl-CoA  (cytosol)
   Genes: dex:HWD60_13890
Subsystem: unsaturated, even numbered fatty acid beta-oxidation

1. Cytosol Aminopeptidase, EC 3.4.11.1, 3.4.11.2, 3.4.11.23
   R-S-Cysteinylglycine + H2O <=> R-S-Alanine + Glycine  (cytosol)
   Genes: mgn:HFMG06NCA_3404
2. L-cysteinylglycine dipeptidase, EC 3.4.11.1, 3.4.11.2, 3.4.11.23
   Cys-Gly + H2O <=> L-Cysteine + Glycine  (cytosol)
   Genes: mgn:HFMG06NCA_3404
Subsystem: Glutathione metabolism

1. 3'-Phospho-5'-Adenylyl Sulfate 3'-Phosphohydrolase, EC 3.1.3.7
   H2O + 3-phosphoadenylylsulfate => Phosphate + APS  (cytosol)
   Genes: mga:MGA_0190 or mgf:MGF_0272
Subsystem: Sulfur metabolism

1. delta2-isopentenyl-diphosphate:tRNA isopentenyltransferase, EC 2.5.1.75
   DMAPP + tRNA <=> tRNA containing 6-isopentenyladenosine + PPi  (cytosol)
   Genes: mga:MGA_0914
Subsystem: Zeatin biosynthesis

1. Acetyl-Coa:Phosphate Acetyltransferase, EC 2.3.1.8
   Phosphate + Acetyl-CoA <=> Acetylphosphate + CoA  (cytosol)
   Genes: mgf:MGF_4896
2. Acetate Kinase (Ec:2.7.2.1), EC 2.7.2.15
   ATP + Acetate <=> ADP + Acetylphosphate  (cytosol)
   Genes: mgn:HFMG06NCA_3618
Subsystem: Taurine and hypotaurine metabolism

1. ATP:lipoate adenylyltransferase, EC 2.7.7.63
   (R)-Lipoic acid + ATP => PPi + Lipoyl-AMP  (cytosol)
   Genes: mgz:GCW_02730
2. rxn07585, EC 2.7.7.63
   Lipoyl-AMP + Apoprotein <=> Protein N6-(lipoyl)lysine + AMP + 2 H+  (cytosol)
   Genes: mgz:GCW_02730
Subsystem: Lipoic acid metabolism

1. S-Adenosyl-L-Methionine:Caffeoyl-Coa 3-O-Methyltransferase, EC 2.1.1.104
   5-Hydroxyferuloyl-CoA + S-Adenosyl-L-methionine <=> Sinapoyl-CoA + S-Adenosyl-homocysteine + H+  (cytosol)
   Genes: bce:BC4378
Subsystem: Phenylpropanoid biosynthesis

1. L-Aspartase, EC 3.5.1.38, 4.3.1.1
   L-Aspartate <=> NH3 + Fumarate  (cytosol)
Subsystem: superpathway of L-aspartate and L-asparagine biosynthesis

1. Isoleucine Dehydrogenase, EC 1.4.1.9
   H2O + NAD + L-Isoleucine <=> NADH + NH3 + H+ + 3MOP  (cytosol)
2. L-Valine:pyruvate aminotransferase, EC 2.6.1.66
   Pyruvate + L-Valine <=> L-Alanine + 3-Methyl-2-oxobutanoate  (cytosol)
Subsystem: Valine, leucine and isoleucine biosynthesis

1. rxn48224_c
   L-Alanine => Pyruvate + L-Phenylalanine  (cytosol)
Subsystem: L-phenylalanine degradation III

1. Acyl-Coa:Malonyl-Coa C-Acyltransferase (Decarboxylating, Oxoacyl- And Enoyl-Reducing, Thioester-Hydrolysing), EC 2.3.1.161
   11 NADPH + S-Adenosyl-L-methionine + Acetyl-CoA + 18 H+ + 8 Malonyl-CoA => 6 H2O + 11 NADP + 9 CoA + 8 CO2 + S-Adenosyl-homocysteine + Dihydromonacolin L  (cytosol)
Subsystem: lovastatin biosynthesis

1. rxn47399_c, EC 2.6.1.85
   L-Glutamate => Chorismate + L-Glutamine  (cytosol)
Subsystem: superpathway of chorismate metabolism

1. ATP:myo-inositol 1-phosphotransferase, EC 2.7.1.64
   L-Inositol + ATP <=> Inositol 1-phosphate + ADP + H+  (cytosol)
2. CDPdiacylglycerol:myo-inositol 3-phosphatidyltransferase, EC 2.7.8.11
   L-Inositol + CDP-diacylglycerol <=> 1-Phosphatidyl-myo-inositol + CMP + H+  (cytosol)
Subsystem: Inositol phosphate metabolism

1. rxn46381_c
   ATP + L-Leucine + Indoleacetate => PPi + AMP + H+  (cytosol)
Subsystem: superpathway of indole-3-acetate conjugate biosynthesis

1. rxn48541_c
   H2O + CO2 => ATP + Formate + H+  (cytosol)
Subsystem: superpathway of purine nucleotides de novo biosynthesis II

1. Lysine Decarboxylase, EC 4.1.1.18
   L-Lysine + H+ => Cadaverine + CO2  (cytosol)
Subsystem: Lysine degradation

1. rxn45449_c
   L-Alanine => Pyruvate + L-Tyrosine  (cytosol)
Subsystem: L-tyrosine degradation III

1. Pyridoxal 5'-Phosphate Synthase (Glutamine Hydrolyzing), EC 4.3.3.6
   L-Glutamine + ribose-5-phosphate + Glyceraldehyde3-phosphate => 3 H2O + Phosphate + Pyridoxal phosphate + L-Glutamate + H+  (cytosol)
Subsystem: pyridoxal 5'-phosphate biosynthesis II

1. type III pantothenate kinase, EC 2.7.1.33
   ADP + H+ => ATP + PAN  (cytosol)
Subsystem: superpathway of coenzyme A biosynthesis III (mammals)

1. RXN-8688
   4 Pyruvate + 3 Cadaverine <=> Aphylline + 3 H2O + 4 L-Alanine + H+  (cytosol)
2. RXN-8692
   Aphylline <=> Lupanine  (cytosol)
Subsystem: lupanine biosynthesis

1. rxn48239_c, EC 2.7.1.32
   ADP + H+ => ATP + Choline  (cytosol)
Subsystem: superpathway of phospholipid biosynthesis II (plants)

1. Reduced Flavodoxin:Dinitrogen Oxidoreductase (Atp-Hydrolysing), EC 1.19.6.1
   N2 + 6 Reduced-flavodoxins + H2O + ATP + 7 H+ <=> 6 Oxidized-flavodoxins + ADP + Phosphate + 2 NH3  (cytosol)
Subsystem: nitrogen fixation II (flavodoxin)

1. R09996
   2 NO <=> O2 + N2  (cytosol)
Subsystem: nitrite-dependent anaerobic methane oxidation

1. bifurcating [FeFe] hydrogenase, EC 1.12.1.4
   NAD + 2 H2 + 2 Oxidized-ferredoxins <=> NADH + 3 H+ + 2 Reduced-ferredoxins  (cytosol)
Subsystem: hydrogen production I